Microbial metabolism in diverse environments - Halorientalis sp. IM1011 (part 1 of 2)
KEGG pathway hali01120
Organism: Halorientalis sp. IM1011 (Prokaryotes > Archaea > Methanobacteriota > Halorientalis)
The steps and any description are KEGG's general ones. This genome's genes are matched to them by orthology.
Class: Pathway map

F420 biosynthesis, archaea (module M00378, complete in this genome):
1) 5-Amino-6-(1-D-ribitylamino)uracil <=> 5-Amino-5-(4-hydroxybenzyl)-6-(D-ribitylimino)-5,6-dihydrouracil. 5-Amino-6-(1-D-ribitylamino)uracil + L-Tyrosine + S-Adenosyl-L-methionine <=> 5-Amino-5-(4-hydroxybenzyl)-6-(D-ribitylimino)-5,6-dihydrouracil + Iminoglycine + L-Methionine + 5'-Deoxyadenosine (R12161, EC 2.5.1.147). Catalysed by 5-amino-6-(D-ribitylamino)uracil---L-tyrosine 4-hydroxyphenyl transferase: BV210_12040.
2) 5-Amino-5-(4-hydroxybenzyl)-6-(D-ribitylimino)-5,6-dihydrouracil <=> 7,8-Didemethyl-8-hydroxy-5-deazariboflavin. 5-Amino-5-(4-hydroxybenzyl)-6-(D-ribitylimino)-5,6-dihydrouracil + S-Adenosyl-L-methionine <=> 7,8-Didemethyl-8-hydroxy-5-deazariboflavin + Ammonia + L-Methionine + 5'-Deoxyadenosine (R12162, EC 4.3.1.32). Catalysed by 7,8-didemethyl-8-hydroxy-5-deazariboflavin synthase: BV210_12050.
3) New starting compound: (2S)-2-Phospholactate <=> (2S)-Lactyl-2-diphospho-5'-guanosine. (2S)-2-Phospholactate + GTP <=> (2S)-Lactyl-2-diphospho-5'-guanosine + Diphosphate (R09397, EC 2.7.7.68). Catalysed by 2-phospho-L-lactate/phosphoenolpyruvate guanylyltransferase: BV210_12055.
4) (2S)-Lactyl-2-diphospho-5'-guanosine + 7,8-Didemethyl-8-hydroxy-5-deazariboflavin <=> Coenzyme F420-0. 7,8-Didemethyl-8-hydroxy-5-deazariboflavin + (2S)-Lactyl-2-diphospho-5'-guanosine <=> Coenzyme F420-0 + GMP (R09398, EC 2.7.8.28). Catalysed by LPPG:FO 2-phospho-L-lactate transferase: BV210_16050.
5) Coenzyme F420-0 <=> Coenzyme F420-1. Coenzyme F420-0 + GTP + L-Glutamate <=> Coenzyme F420-1 + GDP + Orthophosphate (R09399, EC 6.3.2.31). Catalysed by coenzyme F420-0:L-glutamate ligase / coenzyme F420-1:gamma-L-glutamate ligase: BV210_10790.
6) Coenzyme F420-1 <=> Coenzyme F420. Coenzyme F420-1 + GTP + L-Glutamate <=> Coenzyme F420 + GDP + Orthophosphate (R09400, EC 6.3.2.34). Catalysed by coenzyme F420-0:L-glutamate ligase / coenzyme F420-1:gamma-L-glutamate ligase: BV210_10790.

Assimilatory nitrate reduction, nitrate => ammonia (module M00531, complete in this genome):
1) Nitrate <=> Nitrite. Nitrite + Acceptor + H2O <=> Nitrate + Reduced acceptor (R00798, EC 1.7.99.-). Catalysed by nitrate reductase / nitrite oxidoreductase, alpha subunit: BV210_14740, BV210_15330; nitrate reductase / nitrite oxidoreductase, beta subunit: BV210_14745, BV210_15325; assimilatory nitrate reductase catalytic subunit: BV210_07270.
2) Nitrite <=> Ammonia. Ammonia + 2 H2O + 6 Oxidized ferredoxin <=> Nitrite + 6 Reduced ferredoxin + 6 H+ (R00790, EC 1.7.7.1). Catalysed by ferredoxin-nitrite reductase: BV210_07285, BV210_10255.

Reductive citrate cycle (Arnon-Buchanan cycle) (module M00173, partly present):
1) Acetyl-CoA <=> Pyruvate. 2 Reduced ferredoxin + Acetyl-CoA + CO2 + 2 H+ <=> 2 Oxidized ferredoxin + Pyruvate + CoA (R01196, EC 1.2.7.1, 1.2.7.11). Catalysed by pyruvate ferredoxin oxidoreductase alpha subunit: BV210_02215; pyruvate ferredoxin oxidoreductase beta subunit: BV210_02210; 2-oxoglutarate/2-oxoacid ferredoxin oxidoreductase subunit alpha: BV210_03435; 2-oxoglutarate/2-oxoacid ferredoxin oxidoreductase subunit beta: BV210_03430.
2) Pyruvate <=> Phosphoenolpyruvate. ATP + Pyruvate + H2O <=> AMP + Phosphoenolpyruvate + Orthophosphate (R00199, EC 2.7.9.2). Catalysed by pyruvate, water dikinase: BV210_05435.
3) Phosphoenolpyruvate <=> Oxaloacetate. Reaction R00345. No gene is listed for this step.
4) Oxaloacetate <=> (S)-Malate. (S)-Malate + NAD+ <=> Oxaloacetate + NADH + H+ (R00342, EC 1.1.1.37). Catalysed by malate dehydrogenase: BV210_08680.
5) (S)-Malate <=> Fumarate. (S)-Malate <=> Fumarate + H2O (R01082, EC 4.2.1.2). Catalysed by fumarate hydratase, class II: aspA (BV210_16770).
6) Fumarate <=> Succinate. Quinone + Succinate <=> Hydroquinone + Fumarate (R02164, EC 1.3.5.1). Catalysed by succinate dehydrogenase flavoprotein subunit: BV210_15485; succinate dehydrogenase iron-sulfur subunit: BV210_15490, BV210_15835; succinate dehydrogenase cytochrome b subunit: BV210_15500; succinate dehydrogenase membrane anchor subunit: BV210_15495.
7) Succinate <=> Succinyl-CoA. ATP + Succinate + CoA <=> ADP + Orthophosphate + Succinyl-CoA (R00405, EC 6.2.1.5). Catalysed by succinyl-CoA synthetase alpha subunit: BV210_15875; succinyl-CoA synthetase beta subunit: BV210_15880.
8) Succinyl-CoA <=> 2-Oxoglutarate. 2 Reduced ferredoxin + Succinyl-CoA + CO2 + 2 H+ <=> 2 Oxidized ferredoxin + 2-Oxoglutarate + CoA (R01197, EC 1.2.7.11, 1.2.7.3). Catalysed by 2-oxoglutarate/2-oxoacid ferredoxin oxidoreductase subunit alpha: BV210_03435; 2-oxoglutarate/2-oxoacid ferredoxin oxidoreductase subunit beta: BV210_03430.
9) 2-Oxoglutarate <=> Isocitrate. Isocitrate + NADP+ <=> 2-Oxoglutarate + CO2 + NADPH + H+ (R00267, EC 1.1.1.42). Catalysed by isocitrate dehydrogenase: BV210_12545.
10) Isocitrate <=> cis-Aconitate. Isocitrate <=> cis-Aconitate + H2O (R01900, EC 4.2.1.3). Catalysed by aconitate hydratase A / 2-methylisocitrate dehydratase: BV210_07760.
11) cis-Aconitate <=> Citrate. Citrate <=> cis-Aconitate + H2O (R01325, EC 4.2.1.3). Catalysed by aconitate hydratase A / 2-methylisocitrate dehydratase: BV210_07760.
12) Citrate <=> (3S)-Citryl-CoA. Reaction R01322. No gene is listed for this step.
13) (3S)-Citryl-CoA <=> Oxaloacetate + Acetyl-CoA. Reaction R00354. No gene is listed for this step.

Methylaspartate cycle (module M00740, partly present):
1) Oxaloacetate + Acetyl-CoA <=> Citrate. Citrate + CoA <=> Acetyl-CoA + H2O + Oxaloacetate (R00351, EC 2.3.3.5). Catalysed by 2-methylcitrate synthase: BV210_08900.
2) Citrate <=> cis-Aconitate. Reaction R01325 (BV210_07760), as in step 11 of module M00173.
3) cis-Aconitate <=> Isocitrate. Reaction R01900 (BV210_07760), as in step 10 of module M00173.
4) Isocitrate <=> Oxalosuccinate. Isocitrate + NADP+ <=> Oxalosuccinate + NADPH + H+ (R01899, EC 1.1.1.42). Catalysed by isocitrate dehydrogenase: BV210_12545.
5) Oxalosuccinate <=> 2-Oxoglutarate. Oxalosuccinate <=> 2-Oxoglutarate + CO2 (R00268, EC 1.1.1.42). Catalysed by isocitrate dehydrogenase: BV210_12545.
6) 2-Oxoglutarate <=> L-Glutamate. L-Glutamate + NADP+ + H2O <=> 2-Oxoglutarate + Ammonia + NADPH + H+ (R00248, EC 1.4.1.3). Catalysed by glutamate dehydrogenase (NAD(P)+): BV210_01775, BV210_12280.
7) L-Glutamate <=> L-threo-3-Methylaspartate. Reaction R00262. No gene is listed for this step.
8) L-threo-3-Methylaspartate <=> Mesaconate. Reaction R03696. No gene is listed for this step.
9) Mesaconate <=> 2-Methylfumaryl-CoA. Reaction R10904. No gene is listed for this step.
10) 2-Methylfumaryl-CoA <=> L-erythro-3-Methylmalyl-CoA. Reaction R05076. No gene is listed for this step.
11) L-erythro-3-Methylmalyl-CoA <=> Glyoxylate. Reaction R00934. No gene is listed for this step.
12) Glyoxylate + Acetyl-CoA <=> L-Malyl-CoA. L-Malyl-CoA <=> Acetyl-CoA + Glyoxylate (R00473, EC 4.1.3.24). Catalysed by bifunctional (S)-malyl-CoA lyase/thioesterase: BV210_07645.
13) L-Malyl-CoA <=> (S)-Malate. L-Malyl-CoA + H2O <=> (S)-Malate + CoA (R10612, EC 3.1.2.30). Catalysed by bifunctional (S)-malyl-CoA lyase/thioesterase: BV210_07645.
14) (S)-Malate <=> Oxaloacetate. Reaction R00342 (BV210_08680), as in step 4 of module M00173.

Reductive pentose phosphate cycle (Calvin cycle) (module M00165, partly present):
1) CO2 + D-Ribulose 1,5-bisphosphate <=> 3-Phospho-D-glycerate. D-Ribulose 1,5-bisphosphate + CO2 + H2O <=> 2 3-Phospho-D-glycerate (R00024, EC 4.1.1.39). Catalysed by ribulose-bisphosphate carboxylase large chain: BV210_01295.
2) 3-Phospho-D-glycerate <=> 3-Phospho-D-glyceroyl phosphate. ATP + 3-Phospho-D-glycerate <=> ADP + 3-Phospho-D-glyceroyl phosphate (R01512, EC 2.7.2.3). Catalysed by phosphoglycerate kinase: BV210_14825.
3) 3-Phospho-D-glyceroyl phosphate <=> D-Glyceraldehyde 3-phosphate. D-Glyceraldehyde 3-phosphate + Orthophosphate + NAD+ <=> 3-Phospho-D-glyceroyl phosphate + NADH + H+ (R01061, EC 1.2.1.59). Catalysed by glyceraldehyde-3-phosphate dehydrogenase (NAD(P)+) (phosphorylating): BV210_06795. Alternatively: D-Glyceraldehyde 3-phosphate + Orthophosphate + NADP+ <=> 3-Phospho-D-glyceroyl phosphate + NADPH + H+ (R01063, EC 1.2.1.59). Catalysed by glyceraldehyde-3-phosphate dehydrogenase (NAD(P)+) (phosphorylating): BV210_06795.
4) D-Glyceraldehyde 3-phosphate <=> Glycerone phosphate (R01015, EC 5.3.1.1). Catalysed by triosephosphate isomerase (TIM): BV210_00200.
5) D-Glyceraldehyde 3-phosphate + Glycerone phosphate <=> D-Fructose 1,6-bisphosphate. D-Fructose 1,6-bisphosphate <=> Glycerone phosphate + D-Glyceraldehyde 3-phosphate (R01068, EC 4.1.2.13). Catalysed by fructose-bisphosphate aldolase, class I: BV210_16890; fructose-bisphosphate aldolase / 2-amino-3,7-dideoxy-D-threo-hept-6-ulosonate synthase: BV210_04645.
6) D-Fructose 1,6-bisphosphate <=> D-Fructose 6-phosphate. D-Fructose 1,6-bisphosphate + H2O <=> D-Fructose 6-phosphate + Orthophosphate (R00762, EC 3.1.3.11). Catalysed by fructose-1,6-bisphosphatase I: BV210_16885.
7) D-Fructose 6-phosphate + D-Glyceraldehyde 3-phosphate <=> D-Erythrose 4-phosphate + D-Xylulose 5-phosphate. Reaction R01067. No gene is listed for this step.
8) D-Erythrose 4-phosphate + Glycerone phosphate <=> Sedoheptulose 1,7-bisphosphate. Sedoheptulose 1,7-bisphosphate <=> Glycerone phosphate + D-Erythrose 4-phosphate (R01829, EC 4.1.2.13). Catalysed by fructose-bisphosphate aldolase, class I: BV210_16890.
9) From the product of step 7: D-Erythrose 4-phosphate + D-Fructose 6-phosphate <=> Sedoheptulose 7-phosphate + D-Glyceraldehyde 3-phosphate. Reaction R08575. No gene is listed for this step.
10) From the product of step 8: Sedoheptulose 1,7-bisphosphate <=> Sedoheptulose 7-phosphate. Reaction R01845. No gene is listed for this step.
11) Sedoheptulose 7-phosphate + D-Glyceraldehyde 3-phosphate <=> D-Ribose 5-phosphate + D-Xylulose 5-phosphate. Reaction R01641. No gene is listed for this step.
12) D-Ribose 5-phosphate <=> D-Ribulose 5-phosphate (R01056, EC 5.3.1.6). Catalysed by ribose 5-phosphate isomerase A: BV210_09715.
13) From the product of step 11: D-Xylulose 5-phosphate <=> D-Ribulose 5-phosphate. Reaction R01529. No gene is listed for this step.
14) D-Ribulose 5-phosphate <=> D-Ribulose 1,5-bisphosphate. Reaction R01523. No gene is listed for this step.

Formaldehyde assimilation, serine pathway (module M00346, partly present):
1) Glycine <=> L-Serine. 5,10-Methylenetetrahydrofolate + Glycine + H2O <=> Tetrahydrofolate + L-Serine (R00945, EC 2.1.2.1). Catalysed by glycine hydroxymethyltransferase: BV210_15665.
2) L-Serine <=> Hydroxypyruvate. L-Serine + Glyoxylate <=> Hydroxypyruvate + Glycine (R00588, EC 2.6.1.45). Catalysed by alanine-glyoxylate transaminase / serine-glyoxylate transaminase / serine-pyruvate transaminase: BV210_01860.
3) Hydroxypyruvate <=> D-Glycerate. Reaction R01388. No gene is listed for this step.
4) D-Glycerate <=> 2-Phospho-D-glycerate. D-Glycerate + ATP <=> 2-Phospho-D-glycerate + ADP (R08572, EC 2.7.1.165). Catalysed by glycerate 2-kinase: BV210_03785.
5) 2-Phospho-D-glycerate <=> Phosphoenolpyruvate. 2-Phospho-D-glycerate <=> Phosphoenolpyruvate + H2O (R00658, EC 4.2.1.11). Catalysed by enolase 1/2/3: BV210_01155.
6) Phosphoenolpyruvate <=> Oxaloacetate. Reaction R00345. No gene is listed for this step.
7) Oxaloacetate <=> (S)-Malate. Reaction R00342 (BV210_08680), as in step 4 of module M00173.
8) (S)-Malate <=> L-Malyl-CoA. Reaction R01256. No gene is listed for this step.
9) L-Malyl-CoA <=> Glyoxylate. Reaction R00473 (BV210_07645), as in step 12 of module M00740.
10) Glyoxylate <=> Glycine. Reaction R00588 (BV210_01860), as in step 2 of module M00346.

Semi-phosphorylative Entner-Doudoroff pathway, gluconate => glycerate-3P (module M00308, partly present):
1) D-Gluconic acid <=> 2-Dehydro-3-deoxy-D-gluconate. D-Gluconic acid <=> 2-Dehydro-3-deoxy-D-gluconate + H2O (R01538, EC 4.2.1.140). Catalysed by gluconate/galactonate dehydratase: BV210_12330.
2) 2-Dehydro-3-deoxy-D-gluconate <=> 2-Dehydro-3-deoxy-6-phospho-D-gluconate. ATP + 2-Dehydro-3-deoxy-D-gluconate <=> ADP + 2-Dehydro-3-deoxy-6-phospho-D-gluconate (R01541, EC 2.7.1.178). Catalysed by 2-dehydro-3-deoxyglucono/galactono-kinase: BV210_06195, BV210_12385.
3) 2-Dehydro-3-deoxy-6-phospho-D-gluconate <=> D-Glyceraldehyde 3-phosphate + Pyruvate. Reaction R05605. No gene is listed for this step.
4) D-Glyceraldehyde 3-phosphate <=> 3-Phospho-D-glyceroyl phosphate. Reaction R01061 (BV210_06795), as in step 3 of module M00165. Alternatively: Reaction R01063 (BV210_06795), as in step 3 of module M00165.
5) 3-Phospho-D-glyceroyl phosphate <=> 3-Phospho-D-glycerate. Reaction R01512 (BV210_14825), as in step 2 of module M00165.

Non-phosphorylative Entner-Doudoroff pathway, gluconate/galactonate => glycerate (module M00309, partly present):
1) D-Gluconic acid <=> 2-Dehydro-3-deoxy-D-gluconate. Reaction R01538 (BV210_12330), as in step 1 of module M00308.
2) 2-Dehydro-3-deoxy-D-gluconate <=> D-Glyceraldehyde + Pyruvate. Reaction R08570. No gene is listed for this step.
3) New starting compound: D-Galactonate <=> 2-Dehydro-3-deoxy-D-galactonate. D-Galactonate <=> 2-Dehydro-3-deoxy-D-galactonate + H2O (R03033, EC 4.2.1.140). Catalysed by gluconate/galactonate dehydratase: BV210_12330.
4) 2-Dehydro-3-deoxy-D-galactonate <=> D-Glyceraldehyde + Pyruvate. Reaction R10616. No gene is listed for this step.
5) D-Glyceraldehyde <=> D-Glycerate. D-Glyceraldehyde + H2O + Oxidized ferredoxin <=> D-Glycerate + H+ + Reduced ferredoxin (R08571, EC 1.2.7.5). Catalysed by aldehyde:ferredoxin oxidoreductase: BV210_10835, BV210_11260, BV210_11970.

Ectoine biosynthesis, aspartate => ectoine (module M00033, partly present):
1) L-Aspartate <=> 4-Phospho-L-aspartate. ATP + L-Aspartate <=> ADP + 4-Phospho-L-aspartate (R00480, EC 2.7.2.4). Catalysed by aspartate kinase: BV210_08640.
2) 4-Phospho-L-aspartate <=> L-Aspartate 4-semialdehyde. L-Aspartate 4-semialdehyde + Orthophosphate + NADP+ <=> 4-Phospho-L-aspartate + NADPH + H+ (R02291, EC 1.2.1.11). Catalysed by aspartate-semialdehyde dehydrogenase: BV210_16080.
3) L-Aspartate 4-semialdehyde <=> L-2,4-Diaminobutanoate. L-Glutamate + L-Aspartate 4-semialdehyde <=> 2-Oxoglutarate + L-2,4-Diaminobutanoate (R06977, EC 2.6.1.76). Catalysed by diaminobutyrate-2-oxoglutarate transaminase: BV210_09255.
4) L-2,4-Diaminobutanoate <=> N(gamma)-Acetyldiaminobutyrate. Reaction R06978. No gene is listed for this step.
5) N(gamma)-Acetyldiaminobutyrate <=> Ectoine. Reaction R06979. No gene is listed for this step.

Pentose phosphate pathway, oxidative phase, glucose-6P => ribulose-5P (module M00006, partly present):
1) beta-D-Glucose 6-phosphate <=> D-Glucono-1,5-lactone 6-phosphate. beta-D-Glucose 6-phosphate + NAD+ <=> D-Glucono-1,5-lactone 6-phosphate + NADH + H+ (R10907, EC 1.1.1.388). Catalysed by NAD+ dependent glucose-6-phosphate dehydrogenase: BV210_06955.
2) D-Glucono-1,5-lactone 6-phosphate <=> 6-Phospho-D-gluconate. Reaction R02035. No gene is listed for this step.
3) 6-Phospho-D-gluconate <=> D-Ribulose 5-phosphate. 6-Phospho-D-gluconate + NADP+ <=> D-Ribulose 5-phosphate + CO2 + NADPH + H+ (R01528, EC 1.1.1.44). Catalysed by 6-phosphogluconate dehydrogenase: BV210_10595. Alternatively: 6-Phospho-D-gluconate + NAD+ <=> D-Ribulose 5-phosphate + CO2 + NADH + H+ (R10221, EC 1.1.1.343). Catalysed by 6-phosphogluconate dehydrogenase: BV210_10595.

Further reactions:
  Acetyl-CoA <=> Malonyl-CoA. ATP + Acetyl-CoA + HCO3- <=> ADP + Orthophosphate + Malonyl-CoA (R00742, EC 6.4.1.2). Catalysed by acetyl-CoA/propionyl-CoA/long-chain acyl-CoA carboxylase, biotin carboxylase, biotin carboxyl carrier protein: BV210_16015, BV210_18745; acetyl-CoA/propionyl-CoA carboxylase carboxyl transferase subunit: BV210_15990, BV210_17380; acetyl-CoA/propionyl-CoA carboxylase, PccX subunit: BV210_15995, BV210_17385.
  Propanoyl-CoA <=> (S)-Methylmalonyl-CoA. ATP + Propanoyl-CoA + HCO3- <=> ADP + Orthophosphate + (S)-Methylmalonyl-CoA (R01859, EC 6.4.1.3). Catalysed by acetyl-CoA/propionyl-CoA/long-chain acyl-CoA carboxylase, biotin carboxylase, biotin carboxyl carrier protein: BV210_16015, BV210_18745; acetyl-CoA/propionyl-CoA carboxylase carboxyl transferase subunit: BV210_15990, BV210_17380; acetyl-CoA/propionyl-CoA carboxylase, PccX subunit: BV210_15995, BV210_17385.
  (S)-Methylmalonyl-CoA <=> (R)-Methylmalonyl-CoA. (R)-Methylmalonyl-CoA <=> (S)-Methylmalonyl-CoA (R02765, EC 5.1.99.1). Catalysed by methylmalonyl-CoA/ethylmalonyl-CoA epimerase: BV210_03470.
  (R)-Methylmalonyl-CoA <=> Succinyl-CoA (R00833, EC 5.4.99.2). Catalysed by methylmalonyl-CoA mutase, N-terminal domain: BV210_02190, BV210_03485; methylmalonyl-CoA mutase, C-terminal domain: BV210_17040.
  Crotonoyl-CoA <=> (S)-3-Hydroxybutanoyl-CoA. (S)-3-Hydroxybutanoyl-CoA <=> Crotonoyl-CoA + H2O (R03026, EC 4.2.1.17). Catalysed by enoyl-CoA hydratase / 3-hydroxyacyl-CoA dehydrogenase: BV210_01935, BV210_15545.
  (S)-3-Hydroxybutanoyl-CoA <=> Acetoacetyl-CoA. (S)-3-Hydroxybutanoyl-CoA + NAD+ <=> Acetoacetyl-CoA + NADH + H+ (R01975, EC 1.1.1.35). Catalysed by enoyl-CoA hydratase / 3-hydroxyacyl-CoA dehydrogenase: BV210_01935, BV210_15545.
  Acetoacetyl-CoA <=> Acetyl-CoA. 2 Acetyl-CoA <=> CoA + Acetoacetyl-CoA (R00238, EC 2.3.1.16, 2.3.1.9). Catalysed by acetyl-CoA C-acetyltransferase: BV210_01410, BV210_01950, BV210_16905, BV210_16995, BV210_17405; acetyl-CoA acyltransferase: BV210_07205, BV210_07750, BV210_17240.
  Catechol <=> 2-Hydroxymuconate semialdehyde. Catechol + Oxygen <=> 2-Hydroxymuconate semialdehyde (R00816, EC 1.13.11.2). Catalysed by catechol 2,3-dioxygenase: BV210_03795.
  4-Methylcatechol <=> 2-Hydroxy-5-methyl-cis,cis-muconic semialdehyde. 4-Methylcatechol + Oxygen <=> 2-Hydroxy-5-methyl-cis,cis-muconic semialdehyde (R05295, EC 1.13.11.2). Catalysed by catechol 2,3-dioxygenase: BV210_03795.
  (R)-3-Hydroxybutanoyl-CoA <=> Crotonoyl-CoA. (R)-3-Hydroxybutanoyl-CoA <=> Crotonoyl-CoA + H2O (R03027, EC 4.2.1.55). Catalysed by 3-hydroxybutyryl-CoA dehydratase: BV210_04405, BV210_08280.
  (2S)-Ethylmalonyl-CoA <=> (2R)-Ethylmalonyl-CoA (R09979, EC 5.1.99.1). Catalysed by methylmalonyl-CoA/ethylmalonyl-CoA epimerase: BV210_03470.
  5-Oxopentanoate <=> Glutarate. 5-Oxopentanoate + NAD+ + H2O <=> Glutarate + NADH + H+ (R02401, EC 1.2.1.20). Catalysed by succinate-semialdehyde dehydrogenase / glutarate-semialdehyde dehydrogenase: BV210_02105.
  Glutaryl-CoA <=> Crotonoyl-CoA. Glutaryl-CoA + Electron-transferring flavoprotein <=> Crotonoyl-CoA + Reduced electron-transferring flavoprotein + CO2 (R02488, EC 1.3.8.6). Catalysed by glutaryl-CoA dehydrogenase: BV210_09645, BV210_17235.
  D-Fructose 6-phosphate <=> alpha-D-Glucose 6-phosphate. alpha-D-Glucose 6-phosphate <=> D-Fructose 6-phosphate (R13199, EC 5.3.1.9). Catalysed by glucose-6-phosphate isomerase: BV210_11100.
  alpha-D-Glucose 6-phosphate <=> beta-D-Glucose 6-phosphate (R02739, EC 5.3.1.9). Catalysed by glucose-6-phosphate isomerase: BV210_11100.
  (3S)-3-Hydroxyadipyl-CoA <=> 3-Oxoadipyl-CoA. (3S)-3-Hydroxyadipyl-CoA + NAD+ <=> 3-Oxoadipyl-CoA + NADH + H+ (R06941, EC 1.1.1.157). Catalysed by 3-hydroxybutyryl-CoA dehydrogenase: BV210_01400, BV210_16895.
  3-Oxoadipyl-CoA <=> Succinyl-CoA. Succinyl-CoA + Acetyl-CoA <=> CoA + 3-Oxoadipyl-CoA (R00829, EC 2.3.1.16). Catalysed by acetyl-CoA acyltransferase: BV210_07205, BV210_07750, BV210_17240.
  5-Formyl-5,6,7,8-tetrahydromethanopterin <=> 5,10-Methenyltetrahydromethanopterin. 5,10-Methenyltetrahydromethanopterin + H2O <=> 5-Formyl-5,6,7,8-tetrahydromethanopterin + H+ (R03464, EC 3.5.4.27). Catalysed by methenyltetrahydromethanopterin cyclohydrolase: BV210_13610.
  5,10-Methylenetetrahydromethanopterin <=> 5-Methyl-5,6,7,8-tetrahydromethanopterin. 5,10-Methylenetetrahydromethanopterin + Reduced coenzyme F420 <=> 5-Methyl-5,6,7,8-tetrahydromethanopterin + Coenzyme F420 (R04464, EC 1.5.98.2). Catalysed by 5,10-methylenetetrahydromethanopterin reductase: BV210_10785.
  Coenzyme M 7-mercaptoheptanoylthreonine-phosphate heterodisulfide <=> Coenzyme B + Coenzyme M. Coenzyme B + Coenzyme M + 2 Reduced ferredoxin + 2 CO2 + 2 H+ <=> Coenzyme M 7-mercaptoheptanoylthreonine-phosphate heterodisulfide + 2 Oxidized ferredoxin + 2 Formate (R11944, EC 1.8.98.6). Catalysed by formate dehydrogenase (coenzyme F420) alpha subunit: BV210_11270.
  Acetate <=> Acetyl-CoA. ATP + Acetate + CoA <=> AMP + Diphosphate + Acetyl-CoA (R00235, EC 6.2.1.1). Catalysed by acetyl-CoA synthetase: BV210_02300, BV210_03545, BV210_08370, BV210_11335, BV210_15940, BV210_15950, BV210_18755.
  10-Formyltetrahydrofolate <=> 5,10-Methenyltetrahydrofolate. 5,10-Methenyltetrahydrofolate + H2O <=> 10-Formyltetrahydrofolate + H+ (R01655, EC 3.5.4.9). Catalysed by methylenetetrahydrofolate dehydrogenase (NADP+) / methenyltetrahydrofolate cyclohydrolase: BV210_15680.
  5,10-Methenyltetrahydrofolate <=> 5,10-Methylenetetrahydrofolate. 5,10-Methylenetetrahydrofolate + NADP+ <=> 5,10-Methenyltetrahydrofolate + NADPH (R01220, EC 1.5.1.5). Catalysed by methylenetetrahydrofolate dehydrogenase (NADP+) / methenyltetrahydrofolate cyclohydrolase: BV210_15680.
  Maleic acid <=> Fumarate (R01087, EC 5.2.1.1). Catalysed by maleate isomerase: BV210_07840.
  (2R)-O-Phospho-3-sulfolactate <=> (2R)-3-Sulfolactate. (2R)-O-Phospho-3-sulfolactate + H2O <=> (2R)-3-Sulfolactate + Orthophosphate (R05789, EC 3.1.3.71). Catalysed by 2-phosphosulfolactate phosphatase: BV210_09405.
  (2R)-3-Sulfolactate <=> 3-Sulfopyruvate. (2R)-3-Sulfolactate + NAD+ <=> 3-Sulfopyruvate + NADH + H+ (R07136, EC 1.1.1.37). Catalysed by malate dehydrogenase: BV210_08680.
  Cyclohexane-1-carbonyl-CoA <=> Cyclohex-1-ene-1-carbonyl-CoA. Cyclohexane-1-carbonyl-CoA + Acceptor <=> Cyclohex-1-ene-1-carbonyl-CoA + Reduced acceptor (R05619, EC 1.3.-.-). Catalysed by cyclohexanecarboxyl-CoA dehydrogenase: BV210_17230.
  2-Hydroxycyclohexane-1-carbonyl-CoA <=> 2-Oxocyclohexane-1-carbonyl-CoA. 2-Hydroxycyclohexane-1-carbonyl-CoA + NAD+ <=> 2-Oxocyclohexane-1-carbonyl-CoA + NADH + H+ (R05582, EC 1.1.1.-). Catalysed by 2-hydroxycyclohexanecarboxyl-CoA dehydrogenase: BV210_16640, BV210_17210.
  Oxaloacetate <=> Phosphoenolpyruvate. ATP + Oxaloacetate <=> ADP + Phosphoenolpyruvate + CO2 (R00341, EC 4.1.1.49). Catalysed by phosphoenolpyruvate carboxykinase (ATP): BV210_11845.
  (S)-Malate <=> Pyruvate + CO2. (S)-Malate + NADP+ <=> Pyruvate + CO2 + NADPH + H+ (R00216, EC 1.1.1.40). Catalysed by malate dehydrogenase (oxaloacetate-decarboxylating)(NADP+): BV210_00110, BV210_13940.
  3'-Phosphoadenylyl sulfate <=> Sulfite. Thioredoxin + 3'-Phosphoadenylyl sulfate <=> Thioredoxin disulfide + Sulfite + Adenosine 3',5'-bisphosphate (R02021, EC 1.8.4.8). Catalysed by phosphoadenosine phosphosulfate reductase: BV210_03605, BV210_03610.
  Nitrite <=> Nitric oxide. Nitric oxide + H2O + Ferricytochrome c <=> Nitrite + Ferrocytochrome c + H+ (R00783, EC 1.7.2.1). Catalysed by nitrite reductase (NO-forming): BV210_15415.
  Nitrite <=> Nitric oxide. Nitric oxide + H2O + Oxidized azurin <=> Nitrite + Reduced azurin + H+ (R00785, EC 1.7.2.1). Catalysed by nitrite reductase (NO-forming): BV210_15415.
